One subsystem of lane121s003972_shovill (franciscozorrilla/soil_auxo), a genome-scale metabolic model of an organism or community that the file does not name: 12 reactions and 19 genes.
The model file names no subsystems; reactions are grouped by the subsystem or pathway that their identifiers have in BiGG, VMH, KEGG or MetaCyc, so a group may be only a fragment of its pathway.

1. Acetyl CoA C acyltransferase  decanoyl CoA, EC 2.3.1.16
   Acetyl-CoA + Decanoyl CoA <-> 3-Oxododecanoyl-CoA + CoA  (cytosol)
   Genes: contig00001_188

2. Acetyl CoA C acyltransferase  dodecanoyl CoA
   Acetyl-CoA + Dodecanoyl CoA n C120CoA <-> 3-Oxotetradecanoyl-CoA + CoA  (cytosol)
   Genes: contig00001_188

3. Acyl CoA dehydrogenase  2 methylbutnoyl CoA, EC 1.3.99.2
   2 2-Methylbutanoyl-CoA + O2 -> 2 Trans-2-Methylbut-2-enoyl-CoA + 2 H2O  (cytosol)
   Genes: contig00001_187 or contig00004_116 or contig00007_7

4. Acyl CoA dehydrogenase  decanoyl CoA, EC 1.3.99.3
   Decanoyl CoA + NAD+ <-> Trans-Dec-2-enoyl-CoA + H+ + NADH  (cytosol)
   Genes: contig00001_645 or contig00002_409

5. Acyl CoA dehydrogenase  dodecanoyl CoA
   Dodecanoyl CoA n C120CoA + NAD+ <-> H+ + NADH + Trans Dodec 2 enoyl CoA  (cytosol)
   Genes: contig00001_645 or contig00002_409

6. 3 hydroxyacyl CoA dehydratase  3 hydroxydodecanoyl CoA, EC 4.2.1.17, 4.2.1.74
   (S)-3-Hydroxydodecanoyl-CoA <-> H2O + Trans Dodec 2 enoyl CoA  (cytosol)
   Genes: contig00002_862 or contig00007_12

7. Acyl-CoA dehydrogenase (hexadecanoyl-CoA)
   NAD+ + Palmitoyl-CoA (n-C16:0CoA) <-> H+ + Trans-Hexadec-2-enoyl-CoA + NADH  (cytosol)
   Genes: contig00001_645 or contig00002_409

8. Enoyl CoA hydratase  bacterial, EC 4.2.1.17
   2-Methylprop-2-enoyl-CoA + H2O + H+ <-> S 3 Hydroxyisobutyryl CoA C25H38N7O18P3S  (cytosol)
   Genes: contig00002_862 or contig00007_12

9. 3 hydroxyacyl CoA dehydrogenase  acetoacetyl CoA, EC 1.1.1.35
   Acetoacetyl-CoA + H+ + NADH <-> S 3 Hydroxybutyryl CoA + NAD+  (cytosol)
   Genes: contig00001_189 or contig00002_410

10. 3 hydroxyacyl CoA dehydratase  3 hydroxybutanoyl CoA, EC 4.2.1.150, 4.2.1.17, 4.2.1.55
   S 3 Hydroxybutyryl CoA <-> Crotonoyl-CoA + H2O  (cytosol)
   Genes: contig00002_862 or contig00007_12

11. 3 hydroxyacyl CoA dehydrogenase
   3-Hydroxy-2-methylpropanoate + NAD+ -> H+ + S Methylmalonate semialdehyde + NADH  (cytosol)
   Genes: contig00001_189

12. B-ketoacyl synthetase (n-C14:0), EC 2.3.1.41
   Acetyl-CoA + 17 H+ + 6 Malonyl CoA + 12 NADPH -> 6 CO2 + 7 CoA + 5 H2O + 12 NADP+ + Tetradecanoate (n-C14:0)  (cytosol)
   Genes: (contig00001_564 and contig00003_160 and contig00003_161 and contig00005_143 and contig00005_260 and contig00006_11) or (contig00003_160 and contig00003_161 and contig00004_166 and contig00005_102 and contig00005_143 and contig00005_144)

Genes: contig00001_188, contig00001_187, contig00004_116, contig00007_7, contig00001_645, contig00002_409, contig00002_862, contig00007_12, contig00001_189, contig00002_410, contig00001_564, contig00003_160, contig00003_161, contig00005_143, contig00005_260, contig00006_11, contig00004_166, contig00005_102, contig00005_144

Subsystem: Lipids